One subsystem of AGORA2 Acinetobacter pittii D499, a genome-scale metabolic model of Acinetobacter pittii D499, version 2.01: 18 reactions and 18 genes.

- N-Acyl-D-glucosamine <-> N-Acyl-D-mannosamine in the cytosol. N-Acyl-D-glucosamine 2-epimerase, encoded by KOO_RS0111890.
- N-Acyl-D-mannosamine 6-phosphate <-> N-Acyl-D-glucosamine 6-phosphate in the cytosol. N-Acyl-D-glucosamine 6-phosphate 2-epimerase, encoded by KOO_RS0103525.
- N,N-diacetylchitobiose + Water <-> 2 N-acetyl-D-glucosamine in the cytosol. Hexosaminidase (EC 3.2.1.52), encoded by WP_005079140.1.
- N-acetyl-D-glucosamine <-> N-acetyl-D-mannosamine in the cytosol. N-Acetylglucosamine 2-Epimerase (EC 5.1.3.8), encoded by KOO_RS0111890.
- N-acetyl-D-mannosamine + Water + Phosphoenolpyruvate -> N-acetylneuraminate + hydrogenphosphate in the cytosol. N-acetylneuraminate synthase (EC 2.5.1.56, 4.1.3.19), encoded by WP_005069601.1.
- Acetyl-CoA + N-acetylneuraminate <-> N-Acetyl-4-O-acetylneuraminate + Coenzyme A in the cytosol. Acetyl-CoA:N-acetylneuraminate 4-O-acetyltransferase, encoded by WP_005802313.1 or WP_025464295.1.
- N-acetyl-D-mannosamine + hydrogenphosphate <-> N-acetyl-D-mannosamine 6-phosphate(2-) + Water in the cytosol. N-Acetyl-D-mannosamine 6-phosphate hydrolase, encoded by WP_019767923.1.
- N-acetyl-D-mannosamine 6-phosphate(2-) + Water + Phosphoenolpyruvate -> N-Acetylneuraminate 9-phosphate + hydrogenphosphate in the cytosol. N-Acetylneuraminate 9-Phosphate Pyruvate-Lyase (Pyruvate-Phosphorylating) (EC 2.5.1.57), encoded by WP_005069601.1.
- N-acetyl-D-mannosamine 6-phosphate(2-) <-> N-acetyl-D-glucosamine 6-phosphate(2-) in the cytosol. N-acetylmannosamine 6-phosphate epimerase (EC 5.1.3.9), encoded by KOO_RS0103525.
- Water + UDP-N-acetyl-alpha-D-glucosamine(2-) <-> N-acetyl-D-mannosamine + proton + UDP in the cytosol. UDP-N-acetyl-D-glucosamine 2-epimerase (Hydrolysis) (EC 3.2.1.183, 5.1.3.14, 5.1.3.7), encoded by KOO_RS0105780 or WP_002118829.1.
- CDPglucose -> CDP-4-dehydro-6-deoxy-D-glucose + Water in the cytosol. CDPglucose 4,6-hydro-lyase (EC 4.2.1.45), encoded by WP_002119115.1 or KOO_RS0100710.
- UDP-glucosamine <-> UDP-galactosamine in the cytosol. UDPglucosamine 4-epimerase, encoded by KOO_RS0108510.
- D-Fructose 6-phosphate + L-glutamine -> D-Glucosamine 6-phosphate + L-glutamate in the cytosol. Glutamine-Fructose-6-Phosphate Transaminase (EC 2.6.1.16), encoded by 1086014.3.145.peg.
- N-Acetyl-D-glucosamine 1-phosphate + proton + UTP -> Diphosphate + UDP-N-acetyl-alpha-D-glucosamine(2-) in the cytosol. UDP-N-Acetylglucosamine Diphosphorylase (EC 2.7.7.23), encoded by 1086014.3.146_5_4.peg.
- UDP-N-acetyl-alpha-D-glucosamine(2-) <-> UDP-N-acetyl-D-mannosamine in the cytosol. UDP-N-acetylglucosamine 2-epimerase (EC 5.1.3.14), encoded by WP_002118829.1 or KOO_RS0105780.
- UDP-N-acetyl-alpha-D-glucosamine(2-) <-> UDP-N-acetyl-D-galactosamine(2-) in the cytosol. UDP-N-Acetylglucosamine 4-Epimerase (EC 5.1.3.7), encoded by KOO_RS0108510.
- (R)-3-Hydroxytetradecanoyl-[acyl-carrier protein] + UDP-N-acetyl-alpha-D-glucosamine(2-) <-> acyl carrier protein + UDP-3-O-(3-hydroxytetradecanoyl)-N-acetylglucosamine in the cytosol. UDP-N-acetylglucosamine acyltransferase (EC 2.3.1.129), encoded by KOO_RS0108655 or WP_005068909.1.
- Phosphoenolpyruvate + UDP-N-acetyl-alpha-D-glucosamine(2-) <-> hydrogenphosphate + UDP-N-acetyl-3-O-(1-carboxyvinyl)-D-glucosamine in the cytosol. UDP-N-acetylglucosamine 1-carboxyvinyltransferase (EC 2.5.1.7), encoded by WP_002115380.1 or KOO_RS0116535.

Subsystem: Aminosugar metabolism